Nucleotide metabolism - Bifidobacterium catenulatum subsp. puerorum PV20-2
KEGG pathway bka01232
Organism: Bifidobacterium catenulatum subsp. puerorum PV20-2 (Prokaryotes > Bacteria > Actinomycetota > Bifidobacterium)
Projected from a reference pathway through KEGG orthologs, so not all of it need apply to this organism.
Only part of this genome's gene assignments is listed here.
Class: Pathway map

## Deoxyribonucleotide biosynthesis, ADP/GDP/CDP/UDP => dATP/dGTP/dCTP/dUTP (module M00053, partly present)
(1) ADP => dADP. dADP + Thioredoxin disulfide + H2O <=> Thioredoxin + ADP (R02017, EC 1.17.4.1). Catalysed by ribonucleoside-diphosphate reductase alpha chain: AH68_04420; ribonucleoside-diphosphate reductase beta chain: AH68_04425.
(2) dADP <=> dATP. Reaction R01137.
(3) New starting compound: GDP => dGDP. dGDP + Thioredoxin disulfide + H2O <=> GDP + Thioredoxin (R02019, EC 1.17.4.1). Catalysed by ribonucleoside-diphosphate reductase alpha chain: AH68_04420; ribonucleoside-diphosphate reductase beta chain: AH68_04425.
(4) dGDP <=> dGTP. Reaction R01857.
(5) New starting compound: CDP => dCDP. dCDP + Thioredoxin disulfide + H2O <=> Thioredoxin + CDP (R02024, EC 1.17.4.1). Catalysed by ribonucleoside-diphosphate reductase alpha chain: AH68_04420; ribonucleoside-diphosphate reductase beta chain: AH68_04425.
(6) dCDP <=> dCTP. Reaction R02326.
(7) New starting compound: UDP <=> dUDP. dUDP + Thioredoxin disulfide + H2O <=> Thioredoxin + UDP (R02018, EC 1.17.4.1). Catalysed by ribonucleoside-diphosphate reductase alpha chain: AH68_04420; ribonucleoside-diphosphate reductase beta chain: AH68_04425.
(8) dUDP <=> dUTP. Reaction R02331.

## Pyrimidine deoxyribonucleotide biosynthesis, UDP => dTTP (module M00938, partly present)
(1) UDP <=> dUDP. Reaction R02018 (AH68_04420, AH68_04425), as in step 7 of module M00053.
(2) dUDP <=> dUTP. Reaction R02331.
(3) dUTP => dUMP. dUTP + H2O <=> dUMP + Diphosphate (R02100, EC 3.6.1.23). Catalysed by dUTP diphosphatase: AH68_04840, AH68_06960.
(4) dUMP => dTMP. dUMP + 5,10-Methylenetetrahydrofolate <=> Dihydrofolate + dTMP (R02101, EC 2.1.1.45). Catalysed by thymidylate synthase: AH68_02185.
(5) dTMP => dTDP. ATP + dTMP <=> ADP + dTDP (R02094, EC 2.7.4.9). Catalysed by dTMP kinase: AH68_00925.
(6) dTDP <=> dTTP. Reaction R02093.

## Pyrimidine ribonucleotide biosynthesis, UMP => UDP/UTP,CDP/CTP (module M00052, partly present)
(1) UMP <=> UDP. ATP + UMP <=> ADP + UDP (R00158, EC 2.7.4.22). Catalysed by uridylate kinase: AH68_06060.
(2) UDP <=> UTP. Reaction R00156.
(3) UTP => CTP. ATP + UTP + Ammonia <=> ADP + Orthophosphate + CTP (R00571, EC 6.3.4.2). Catalysed by CTP synthase: AH68_04270. Alternatively: ATP + UTP + L-Glutamine + H2O <=> ADP + Orthophosphate + CTP + L-Glutamate (R00573, EC 6.3.4.2). Catalysed by CTP synthase: AH68_04270.
(4) CTP <=> CDP. Reaction R00570.

## Adenine ribonucleotide biosynthesis, IMP => ADP,ATP (module M00049, partly present)
(1) IMP => N6-(1,2-Dicarboxyethyl)-AMP. GTP + IMP + L-Aspartate <=> GDP + Orthophosphate + N6-(1,2-Dicarboxyethyl)-AMP (R01135, EC 6.3.4.4). Catalysed by adenylosuccinate synthase: AH68_00375.
(2) N6-(1,2-Dicarboxyethyl)-AMP => AMP. N6-(1,2-Dicarboxyethyl)-AMP <=> Fumarate + AMP (R01083, EC 4.3.2.2). Catalysed by adenylosuccinate lyase: AH68_03205.
(3) AMP <=> ADP. Reaction R00127 or R00333.
(4) ADP <=> ATP. Reaction R00331.

## Further reactions
IMP => Inosine. IMP + H2O <=> Inosine + Orthophosphate (R01126, EC 3.1.3.5). Catalysed by 5'-nucleotidase: AH68_10375.
AMP => Adenosine. AMP + H2O <=> Adenosine + Orthophosphate (R00183, EC 3.1.3.5). Catalysed by 5'-nucleotidase: AH68_10375.
GMP => Guanosine. GMP + H2O <=> Guanosine + Orthophosphate (R01227, EC 3.1.3.5). Catalysed by 5'-nucleotidase: AH68_10375.
dGMP => Deoxyguanosine. dGMP + H2O <=> Deoxyguanosine + Orthophosphate (R01968, EC 3.1.3.5). Catalysed by 5'-nucleotidase: AH68_10375.
Cytosine => Uracil. Cytosine + H2O <=> Uracil + Ammonia (R00974, EC 3.5.4.1). Catalysed by cytosine/creatinine deaminase: AH68_03335, AH68_03350.
Uracil => UMP. UMP + Diphosphate <=> Uracil + 5-Phospho-alpha-D-ribose 1-diphosphate (R00966, EC 2.4.2.9). Catalysed by uracil phosphoribosyltransferase: AH68_00730.
UMP => Uridine. UMP + H2O <=> Uridine + Orthophosphate (R00963, EC 3.1.3.5). Catalysed by 5'-nucleotidase: AH68_10375.
Uridine => Uracil. Uridine + H2O <=> Uracil + D-Ribose (R01080, EC 3.2.2.3). Catalysed by inosine/uridine nucleosidase: rihB (AH68_02970).
Uridine <=> Uracil. Uridine + Orthophosphate <=> Uracil + alpha-D-Ribose 1-phosphate (R01876, EC 2.4.2.2). Catalysed by pyrimidine-nucleoside phosphorylase: deoA (AH68_02930).
CMP => Cytidine. CMP + H2O <=> Cytidine + Orthophosphate (R00511, EC 3.1.3.5). Catalysed by 5'-nucleotidase: AH68_10375.
Cytidine => Uridine. Cytidine + H2O <=> Uridine + Ammonia (R01878, EC 3.5.4.5). Catalysed by cytidine deaminase: AH68_02380.
Cytidine <=> Cytosine. Cytidine + Orthophosphate <=> Cytosine + alpha-D-Ribose 1-phosphate (R02296, EC 2.4.2.2). Catalysed by pyrimidine-nucleoside phosphorylase: deoA.
dUMP => dUDP. ATP + dUMP <=> ADP + dUDP (R02098, EC 2.7.4.9). Catalysed by dTMP kinase: AH68_00925.
dUMP => Deoxyuridine. dUMP + H2O <=> Deoxyuridine + Orthophosphate (R02102, EC 3.1.3.5). Catalysed by 5'-nucleotidase: AH68_10375.
dCMP => Deoxycytidine. dCMP + H2O <=> Deoxycytidine + Orthophosphate (R01664, EC 3.1.3.5). Catalysed by 5'-nucleotidase: AH68_10375.
Deoxycytidine => Deoxyuridine. Deoxycytidine + H2O <=> Deoxyuridine + Ammonia (R02485, EC 3.5.4.5). Catalysed by cytidine deaminase: AH68_02380.
dCTP => dUTP. dCTP + H2O <=> dUTP + Ammonia (R02325, EC 3.5.4.13). Catalysed by dCTP deaminase: AH68_09950.
dTMP => Thymidine. dTMP + H2O <=> Thymidine + Orthophosphate (R01569, EC 3.1.3.5). Catalysed by 5'-nucleotidase: AH68_10375.
Thymidine <=> Thymine. Thymidine + Orthophosphate <=> Thymine + 2-Deoxy-D-ribose 1-phosphate (R01570, EC 2.4.2.2). Catalysed by pyrimidine-nucleoside phosphorylase: deoA.
dTTP => dTMP. dTTP + H2O <=> dTMP + Diphosphate (R11323, EC 3.6.1.-). Catalysed by nucleoside triphosphate pyrophosphatase: AH68_08875.
Inosine => Hypoxanthine. Inosine + H2O <=> Hypoxanthine + D-Ribose (R01770, EC 3.2.2.2). Catalysed by inosine/uridine nucleosidase: rihB.
Xanthosine 5'-phosphate => Xanthosine. Xanthosine 5'-phosphate + H2O <=> Xanthosine + Orthophosphate (R02719, EC 3.1.3.5). Catalysed by 5'-nucleotidase: AH68_10375.
ATP => dATP. ATP + Formate <=> dATP + CO2 + H2O (R11634, EC 1.1.98.6). Catalysed by ribonucleoside-triphosphate reductase (formate): AH68_08010.
GTP => dGTP. GTP + Formate <=> dGTP + CO2 + H2O (R11633, EC 1.1.98.6). Catalysed by ribonucleoside-triphosphate reductase (formate): AH68_08010.
UTP => UMP. UTP + H2O <=> UMP + Diphosphate (R00662, EC 3.6.1.-). Catalysed by nucleoside triphosphate pyrophosphatase: AH68_08875.
UTP => dUTP. UTP + Formate <=> dUTP + CO2 + H2O (R11635, EC 1.1.98.6). Catalysed by ribonucleoside-triphosphate reductase (formate): AH68_08010.
CTP => CMP. CTP + H2O <=> CMP + Diphosphate (R00515, EC 3.6.1.-). Catalysed by nucleoside triphosphate pyrophosphatase: AH68_08875.
CTP => dCTP. CTP + Formate <=> dCTP + CO2 + H2O (R11636, EC 1.1.98.6). Catalysed by ribonucleoside-triphosphate reductase (formate): AH68_08010.
2'-Deoxyinosine 5'-phosphate => Deoxyinosine. 2'-Deoxyinosine 5'-phosphate + H2O <=> Deoxyinosine + Orthophosphate (R12958, EC 3.1.3.5). Catalysed by 5'-nucleotidase: AH68_10375.
dAMP => Deoxyadenosine. dAMP + H2O <=> Deoxyadenosine + Orthophosphate (R02088, EC 3.1.3.5). Catalysed by 5'-nucleotidase: AH68_10375.
